KBase model GCF_001908775.1: Oxidative Phosphorylation
Organism: Xanthomonas hortorum pv. gardneri
8 reactions and 17 genes.
The model file names no subsystems; reactions are grouped by the subsystem or pathway that their identifiers have in BiGG, VMH, KEGG or MetaCyc, so a group may be only a fragment of its pathway.

1. hydrogenase (ubiquinone-8: 2 protons), EC 1.18.99.1
   2 H+ [cytosol] + H2 [cytosol] + Ubiquinone-8 [cytosol] → 2 H+ [extracellular space] + Ubiquinol-8 [cytosol]
   Genes: BI317_RS11070 and BI317_RS11485

2. succinate dehyrdogenase
   FADH2 + Ubiquinone-8 → FAD + H+ + Ubiquinol-8  (cytosol)
   Genes: (BI317_RS12000 and BI317_RS12010) or BI317_RS11990 or BI317_RS11995

3. lactate oxidation, EC 1.1.2.3
   L-Lactate + Ubiquinone-8 → Pyruvate + Ubiquinol-8  (cytosol)
   Genes: BI317_RS00965

4. Nitrate reductase (Ubiquinol-8), EC 1.7.99.4
   2 H+ [cytosol] + Nitrate [cytosol] + Ubiquinol-8 [cytosol] → H2O [cytosol] + 2 H+ [extracellular space] + Nitrite [cytosol] + Ubiquinone-8 [cytosol]
   Genes: BI317_RS12600

5. Nitrate reductase (Menaquinol-8)
   2 H+ [cytosol] + Nitrate [cytosol] + Menaquinol 8 [cytosol] ⇌ H2O [cytosol] + 2 H+ [extracellular space] + Nitrite [cytosol] + Menaquinone 8 [cytosol]
   Genes: BI317_RS12610 or BI317_RS12600

6. glycerol-3-phosphate dehydrogenase (menaquinone-8), EC 1.1.99.5
   Glycerol-3-phosphate + Menaquinone 8 → Glycerone-phosphate + Menaquinol 8  (cytosol)
   Genes: BI317_RS22080

7. cytochrome oxidase bd (menaquinol-8: 2 protons)
   0.5 O2 [cytosol] + 2 H+ [cytosol] + Menaquinol 8 [cytosol] → H2O [cytosol] + 2 H+ [extracellular space] + Menaquinone 8 [cytosol]
   Genes: BI317_RS10710 or BI317_RS07315 or (BI317_RS11070 and BI317_RS11485) or BI317_RS10705 or BI317_RS07325 or BI317_RS11075 or BI317_RS11990 or BI317_RS07330 or BI317_RS07320

8. L-Lactate dehydrogenase (menaquinone), EC 1.1.2.3
   L-Lactate + Menaquinone 8 → Pyruvate + Menaquinol 8  (cytosol)
   Genes: BI317_RS00965